Cardiolipin Biosynthesis CL(20:0/20:4(8Z,11Z,14Z,17Z)/20:5(5Z,8Z,11Z,14Z,17Z)/20:5(5Z,8Z,11Z,14Z,17Z)) (SMP0086657, PW087676)

Organism: Caenorhabditis elegans
Category: Metabolite Pathway / Metabolic

Description:
Cardiolipin (CL) is an important component of the inner mitochondrial membrane where it constitutes about 20% of the total lipid composition. It is essential for the optimal function of numerous enzymes that are involved in mitochondrial energy metabolism (Wikipedia). Cardiolipin biosynthesis occurs mainly in the mitochondria, but there also exists an alternative synthesis route for CDP-diacylglycerol that takes place in the endoplasmic reticulum. This second route may supplement this pathway. All membrane-localized enzymes are coloured dark green in the image. First, dihydroxyacetone phosphate (or glycerone phosphate) from glycolysis is used by the cytosolic enzyme glycerol-3-phosphate dehydrogenase [NAD(+)] to synthesize sn-glycerol 3-phosphate. Second, the mitochondrial outer membrane enzyme glycerol-3-phosphate acyltransferase esterifies an acyl-group to the sn-1 position of sn-glycerol 3-phosphate to form 1-acyl-sn-glycerol 3-phosphate (lysophosphatidic acid or LPA). Third, the enzyme 1-acyl-sn-glycerol-3-phosphate acyltransferase converts LPA into phosphatidic acid (PA or 1,2-diacyl-sn-glycerol 3-phosphate) by esterifying an acyl-group to the sn-2 position of the glycerol backbone. PA is then transferred to the inner mitochondrial membrane to continue cardiolipin synthesis. Fourth, magnesium-dependent phosphatidate cytidylyltransferase catalyzes the conversion of PA into CDP-diacylglycerol. Fifth, CDP-diacylglycerol--glycerol-3-phosphate 3-phosphatidyltransferase synthesizes phosphatidylglycerophosphate (PGP). Sixth, phosphatidylglycerophosphatase and protein-tyrosine phosphatase dephosphorylates PGP to form phosphatidylglycerol (PG). Last, cardiolipin synthase catalyzes the synthesis of cardiolipin by transferring a phosphatidyl group from a second CDP-diacylglycerol to PG.

Reactions:
1. NADH + Dihydroxyacetone phosphate + Hydrogen Ion => NAD + Glycerol 3-phosphate; catalyst: Glycerol-3-phosphate dehydrogenase [NAD(+)], cytoplasmic (gpdh-2)
2. Eicosanoyl-CoA + Glycerol 3-phosphate => Coenzyme A + LPA(20:0/0:0); catalyst: Probable glycerol-3-phosphate acyltransferase, mitochondrial (acl-6)
3. LPA(20:0/0:0) + Eicosatetraenoyl-CoA => Coenzyme A + PA(20:0/20:4(8Z,11Z,14Z,17Z)); catalyst: Putative 1-acyl-sn-glycerol-3-phosphate acyltransferase acl-1 (acl-1)
4. Transport: PA(20:0/20:4(8Z,11Z,14Z,17Z)) [Mitochondrial Outer Membrane] => PA(20:0/20:4(8Z,11Z,14Z,17Z)) [Mitochondrial Inner Membrane]
5. PA(20:0/20:4(8Z,11Z,14Z,17Z)) + Cytidine triphosphate => CDP-DG(20:0/20:4(8Z,11Z,14Z,17Z)) + Pyrophosphate; catalyst: Phosphatidate cytidylyltransferase (cdgs-1); EC 2.7.7.41
6. CDP-DG(20:0/20:4(8Z,11Z,14Z,17Z)) + Glycerol 3-phosphate => Cytidine monophosphate + PGP(20:0/20:4(8Z,11Z,14Z,17Z)); catalyst: CDP-diacylglycerol--glycerol-3-phosphate 3-phosphatidyltransferase (pgs-1); EC 2.7.8.5
7. Water + PGP(20:0/20:4(8Z,11Z,14Z,17Z)) => PG(20:0/20:4(8Z,11Z,14Z,17Z)) + Phosphate; catalyst: Uncharacterized protein (F13D11.3)
8. PG(20:0/20:4(8Z,11Z,14Z,17Z)) + CDP-DG(20:5(5Z,8Z,11Z,14Z,17Z)/20:5(5Z,8Z,11Z,14Z,17Z)) => Cytidine monophosphate + CL(20:0/20:4(8Z,11Z,14Z,17Z)/20:5(5Z,8Z,11Z,14Z,17Z)/20:5(5Z,8Z,11Z,14Z,17Z)); catalyst: Probable cardiolipin synthase (CMP-forming) (crls-1)

Linked pathways:
Glycolysis via Dihydroxyacetone phosphate

Proteins:
Probable glycerol-3-phosphate dehydrogenase 2 (gpdh-2, P34517); Probable cardiolipin synthase (CMP-forming) (crls-1, O01916); Uncharacterized protein (F13D11.3, Q19388); CDP-diacylglycerol--glycerol-3-phosphate 3-phosphatidyltransferase (pgs-1, Q9BL79); Phosphatidate cytidylyltransferase (cdgs-1, P53439); Putative 1-acyl-sn-glycerol-3-phosphate acyltransferase acl-1 (acl-1, Q93841); Probable glycerol-3-phosphate acyltransferase, mitochondrial (acl-6, Q22949)

Metabolites:
CDP-DG(20:0/20:4(8Z,11Z,14Z,17Z)); CDP-DG(20:5(5Z,8Z,11Z,14Z,17Z)/20:5(5Z,8Z,11Z,14Z,17Z)); CL(20:0/20:4(8Z,11Z,14Z,17Z)/20:5(5Z,8Z,11Z,14Z,17Z)/20:5(5Z,8Z,11Z,14Z,17Z)); Coenzyme A; Cytidine monophosphate; Cytidine triphosphate; Dihydroxyacetone phosphate; Eicosanoyl-CoA; Eicosatetraenoyl-CoA; Glycerol 3-phosphate; Hydrogen Ion; LPA(20:0/0:0); NAD; NADH; PA(20:0/20:4(8Z,11Z,14Z,17Z)); PG(20:0/20:4(8Z,11Z,14Z,17Z)); PGP(20:0/20:4(8Z,11Z,14Z,17Z)); Phosphate; Pyrophosphate; Water

References:
PMID 22409430, PMID 28978773, PMID 26121959, PMID 7906398, PMID 9851916, PMID 24449268